Glycerolipid metabolism in Mycoplasma haemofelis (strain Ohio2)
Subsystem of Path2Models BMID000000142144, a genome-scale metabolic model of Mycoplasma haemofelis (strain Ohio2). It holds 2 reactions and 1 gene.
The model assigns no subsystems; reactions are grouped by the KEGG pathway of their KEGG reaction, so a group may be only a fragment of its pathway. Arrows are two-way because the pipeline did not curate directions.

- H2O + sn-glycerol 3-phosphate(2-) <=> alditol + phosphate in the intracellular. sn-glycerol-3-phosphate phosphohydrolase (EC 3.1.3.21), encoded by MHF_1570. KEGG R00841.
- H(+) + sn-glycerol 3-phosphate(2-) + ADP <=> ATP + alditol in the intracellular. ATP:glycerol 3-phosphotransferase (EC 2.7.1.30), encoded by MHF_1570. KEGG R00847.